Path2Models BMID000000140762: Reactions with no subsystem (part 4 of 4)
Organism: Chlorobium phaeobacteroides (strain DSM 266)
644 reactions and 358 genes.

reaction | equation | compartment | EC | gene rule | PMID
MNXR64196_i | H2O + (S)-2,3,4,5-tetrahydrodipicolinate(2-) + succinyl-CoA <-> CoA + L-2-succinylamino-6-oxoheptanedioate(3-) | intracellular | 2.3.1.117 | MetaCyc_GHX4_41_MONOMER | -
MNXR22800_i | 2 a biotinylated [BCCP monomer] <-> a biotinylated [BCCP dimer] | intracellular | - | - | -
MNXR62672_i | CoA + 3,24-dioxocholest-4-en-26-oyl-CoA <-> 3-oxochol-4-en-24-oyl-CoA + propanoyl-CoA | intracellular | 2.3.1.176 | - | -
MNXR37110_i | ATP + an N10-formyl-tetrahydrofolate + L-glutamate <-> ADP + an N10-formyl-tetrahydrofolate + phosphate | intracellular | 6.3.2.17 | MetaCyc_GHX4_399_MONOMER | -
MNXR22733_i | 5,10-methenyl-tetrahydropteroyl-[γ-Glu](n) + H2O <-> an N10-formyl-tetrahydrofolate | intracellular | 3.5.4.9 | MetaCyc_GHX4_1022_MONOMER | -
MNXR37935_i | a 5,10-methylene-tetrahydrofolate + ATP + L-glutamate <-> a 5,10-methylene-tetrahydrofolate + ADP + phosphate | intracellular | 6.3.2.17 | MetaCyc_GHX4_399_MONOMER | -
MNXR37108_i | a tetrahydrofolate-glutamate + ATP + L-glutamate <-> a tetrahydrofolate-glutamate + ADP + phosphate | intracellular | 6.3.2.17 | MetaCyc_GHX4_399_MONOMER | -
MNXR15065_i: R02508 | H(+) + succinate(2-) + cystathionine <-> L-cysteine zwitterion + O-succinyl-L-homoserinate(1-) | intracellular | 2.5.1.48 | Cpha266_0732 | -
MNXR21031_i | (5-hydroxyindol-3-yl)acetaldehyde + L-cysteine zwitterion <-> 5-hydroxyindole thiazolidine carboxylate + H2O | intracellular | - | - | -
MNXR61980_i | CoA + O-succinyl-L-homoserinate(1-) <-> L-homoserine zwitterion + succinyl-CoA | intracellular | 2.3.1.46 | - | -
MNXR64155_i | acetoacetate + succinyl-CoA <-> succinate(2-) + acetoacetyl-CoA | intracellular | 2.8.3.5 | - | -
MNXR61623_i | acetoacetate + butanoyl-CoA <-> butyrate + acetoacetyl-CoA | intracellular | 2.8.3.9 | - | -
MNXR64187_i | ADP + phosphate + succinyl-CoA <-> CoA + succinate(2-) + ATP | intracellular | 6.2.1.5 | MetaCyc_GHX4_410_MONOMER or MetaCyc_GHX4_634_MONOMER | -
MNXR62033_i | (R)-methylmalonyl-CoA <-> succinyl-CoA | intracellular | 5.4.99.2 | MetaCyc_GHX4_1190_MONOMER or MetaCyc_GHX4_1191_MONOMER | -
MNXR23192_i | H(+) + HSO(3)(-) <-> HSO(3)(-) | intracellular | - | - | -
MNXR57496_i | H(+) + ascorbate + L-dehydroascorbate <-> 2 Ascorbate radical | intracellular | 1.11.1.11 | - | -
MNXR56782_i | 2 H2O + 2 Ascorbate radical <-> 2 H(+) + 2 ascorbate + hydrogen peroxide | intracellular | 1.11.1.11 | - | -
MNXR22154_i | H(+) + 2 ascorbate + hydrogen peroxide <-> ascorbate + 2 H2O + L-dehydroascorbate | intracellular | 1.11.1.11 | - | -
MNXR22392_i | H(+) + H2O + L-dehydroascorbate <-> dehydroascorbate (bicyclic form) | intracellular | - | - | -
MNXR22391_i | H(+) + 2,3-diketogulonate <-> dehydroascorbate (bicyclic form) | intracellular | - | - | -
MNXR22393_i | 3 H(+) + L-threonate + oxalate(2-) <-> hydrogen peroxide + dehydroascorbate (bicyclic form) | intracellular | - | - | -
MNXR22397_i | 3 H(+) + cyclic-2,3-O-oxalyl-L-threonate <-> dehydroascorbate (bicyclic form) | intracellular | - | - | -
MNXR14429_i | H(+) + 2 H(+) + UMP(2-) + 2 phosphate <-> UTP (3-) + 2 H2O | intracellular | 3.1.3.2, 3.6.1.29, 3.6.1.5 | - | -
MNXR24313_i | a polycistronic tRNA precursor <-> a tRNA precursor with a 5' extension and a short 3' extension + a polycistronic tRNA precursor | intracellular | 3.1.26.12 | MetaCyc_GHX4_40_MONOMER | -
MNXR24306_i | a polycistronic tRNA precursor <-> a polycistronic tRNA precursor + a tRNA precursor with a 5' extension and a long 3' trailer | intracellular | 3.1.26.12 | MetaCyc_GHX4_40_MONOMER | -
MNXR8314_i: ATP:nucleoside-diphosphate phosphotransferase | H(+) + ATP + ribonucleoside diphosphate <-> ribonucleoside triphosphate + ADP | intracellular | 2.7.4.6 | MetaCyc_GHX4_2409_MONOMER | -
MNXR21002_i | H(+) + methanol + indole-3-acetate <-> methyl indole-3-acetate + H2O | intracellular | 3.1.1.1 | MetaCyc_GHX4_2142_MONOMER or MetaCyc_GHX4_2583_MONOMER | -
MNXR62209_i | H2O + methyl (-)-jasmonate <-> H(+) + methanol + jasmonate | intracellular | 3.1.1.1 | MetaCyc_GHX4_2142_MONOMER or MetaCyc_GHX4_2583_MONOMER | -
MNXR24752_i | H(+) + methanol + salicylate <-> methyl salicylate + H2O | intracellular | 3.1.1.1 | MetaCyc_GHX4_2142_MONOMER or MetaCyc_GHX4_2583_MONOMER | -
MNXR30608_i: citrate hydroxymutase | isocitrate(3-) <-> citrate | intracellular | 4.2.1.3 | Cpha266_0106 or Cpha266_0803 | -
MNXR6217_i: 3-isopropylmalate dehydratase | (2S)-2-isopropylmalate(2-) <-> (2R,3S)-3-isopropylmalate(2-) | intracellular | 4.2.1.33 | Cpha266_0848 or Cpha266_0847 or MetaCyc_GHX4_863_MONOMER or MetaCyc_GHX4_864_MONOMER | -
MNXR300_i: D-arabinose-5-phosphate aldose-ketose-isomerase | D-arabinose 5-phosphate <-> D-ribulose 5-phosphate(2-) | intracellular | 5.3.1.13 | MetaCyc_GHX4_411_MONOMER | -
MNXR62348_i | a peptidoglycan dimer (meso-diaminopimelate containing) + 2 H2O <-> a peptidoglycan with D,D cross-links (meso-diaminopimelate containing) + 2 D-alanine zwitterion + Undecaprenyl diphosphate | intracellular | 3.4.16.4 | MetaCyc_GHX4_1448_MONOMER | -
MNXR62278_i | H(+) + a peptidoglycan with D,D cross-link (S. aureus) + 4 D-alanine zwitterion + Undecaprenyl diphosphate <-> 2 a peptidoglycan dimer (S. aureus) + 3 H2O | intracellular | 3.4.16.4 | MetaCyc_GHX4_1448_MONOMER | -
MNXR62347_i | H(+) + a peptidoglycan dimer (S. aureus) + Undecaprenyl diphosphate <-> 2 undecaprenyldiphospho-N-acetyl-(N-acetylglucosaminyl)muramoyl-L-alanyl-D-isoglutaminyl-(glycyl)5-L-lysyl-D-alanyl-D-alanine | intracellular | 2.4.1.129 | MetaCyc_GHX4_833_MONOMER or MetaCyc_GHX4_2783_MONOMER | -
MNXR19851_i | D-alanine zwitterion + a N-acetylglucosamine--N-acetylmuramyl-(tetrapeptide) pyrophosphoryl-undecaprenol <-> a lipid II + H2O | intracellular | 3.4.16.4 | MetaCyc_GHX4_1448_MONOMER | -
MNXR62358_i | H(+) + a peptidoglycan with D,D cross-link (E. faecium) + 4 D-alanine zwitterion + Undecaprenyl diphosphate <-> 2 a peptidoglycan dimer (E. faeciums) + 3 H2O | intracellular | 3.4.16.4 | MetaCyc_GHX4_1448_MONOMER | -
MNXR62357_i | H(+) + a peptidoglycan dimer (E. faeciums) + Undecaprenyl diphosphate <-> 2 N-acetylmuramoyl-L-alanyl-D-isoglutaminyl-N-(β-D-asparaginyl)-L-lysyl-D-alanyl-D-alanine-diphosphoundecaprenyl-N-acetylglucosamine | intracellular | 2.4.1.129 | MetaCyc_GHX4_833_MONOMER or MetaCyc_GHX4_2783_MONOMER | -
MNXR19855_i | D-alanine zwitterion + N-Acetyl-D-glucosaminyl-N-acetylmuramoyl-L-Ala-D-glutamyl-6-carboxy-L-lysine <-> N-Acetyl-D-glucosaminyl-N-acetylmuramoyl-L-Ala-D-glutamyl-6-carboxy-L-lysyl-D-alanine + H2O | intracellular | 3.4.17.13 | MetaCyc_GHX4_47_MONOMER | -
MNXR26737_i | H2O + L-alanyl-gamma-D-glutamyl-meso-diaminopimelate-D-alanine <-> L-alanyl-gamma-D-glutamyl-meso-diaminopimelate + D-alanine zwitterion | intracellular | 3.4.17.13 | MetaCyc_GHX4_47_MONOMER | -
MNXR21182_i | 4 H2O + 2 a peptidoglycan dimer (mycobacteria) <-> H(+) + a peptidoglycan with D,D cross-links (mycobacteria) + 4 D-alanine zwitterion + ω, mono-trans,octa-cis-decaprenyl diphosphate | intracellular | - | MetaCyc_GHX4_307_MONOMER | -
MNXR21372_i | H(+) + ω, mono-trans,octa-cis-decaprenyl diphosphate + a peptidoglycan dimer (mycobacteria) <-> 2 N-acetylglucosamine--N-acetylmuramyl-(pentapeptide) pyrophosphoryl-decaprenol | intracellular | 2.4.1.- | MetaCyc_GHX4_307_MONOMER | -
MNXR62270_i | H(+) + N-acetylglucosamine--N-acetylmuramyl-(pentapeptide) pyrophosphoryl-decaprenol + UDP <-> N-acetylmuramoyl-pentapeptide-diphospho-decaprenol + UDP-N-acetyl-alpha-D-glucosamine(2-) | intracellular | 2.4.1.227 | MetaCyc_GHX4_2777_MONOMER | -
MNXR62269_i | UDP-N-acetylmuramoyl-L-alanyl-D-glutamyl-6-carboxy-L-lysyl-D-alanyl-D-alanine + trans,octacis-decaprenyl phosphate <-> N-acetylmuramoyl-pentapeptide-diphospho-decaprenol + UMP(2-) | intracellular | 2.7.8.- | MetaCyc_GHX4_2780_MONOMER | -
RXN-14025 | UMP(2-) + H2O <-> uridine + phosphate | intracellular | - | MetaCyc_GHX4_1005_MONOMER | -
MNXR61617_i | UMP(2-) + α-D-galactosyl-diphosphoundecaprenol <-> ditrans,octacis-undecaprenyl phosphate + UDP-alpha-D-galactose | intracellular | 2.7.8.6 | MetaCyc_GHX4_1867_MONOMER | -
MNXR37391_i | ditrans,octacis-undecaprenyl phosphate + UDP-N-acetylmuramoyl-L-alanyl-γ-D-glutamyl-L-lysyl-D-alanine <-> N-acetylmuramoyl-L-alanyl-γ-D-glutamyl-L-lysyl- D-alanyl-diphosphoundecaprenol + UMP(2-) | intracellular | 2.7.8.13 | MetaCyc_GHX4_2780_MONOMER | -
MNXR62354_i | H(+) + N-acetylmuramoyl-L-alanyl-D-glutamyl-L-lysyl-D-alanine-diphosphoundecaprenyl-N-acetylglucosamine + UDP <-> N-acetylmuramoyl-L-alanyl-γ-D-glutamyl-L-lysyl- D-alanyl-diphosphoundecaprenol + UDP-N-acetyl-alpha-D-glucosamine(2-) | intracellular | 2.4.1.227 | MetaCyc_GHX4_2777_MONOMER | -
MNXR36198_i | UDP-N-acetylmuramoyl-L-alanyl-gamma-D-glutamyl-L-lysyl-D-alanyl-D-alanine(3-) + ditrans,octacis-undecaprenyl phosphate <-> undecaprenyldiphosphonato-N-acetylmuramoyl-L-alanyl-D-gamma-glutamyl-L-lysyl-D-alanyl-D-alanine + UMP(2-) | intracellular | 2.7.8.13 | MetaCyc_GHX4_2780_MONOMER | -
MNXR21181_i | 4 H2O + 2 a peptidoglycan dimer (mycobacteria) <-> H(+) + a peptidoglycan with L,D cross-links (mycobacteria) + 4 D-alanine zwitterion + ω, mono-trans,octa-cis-decaprenyl diphosphate | intracellular | - | - | -
MNXR61525_i | undecaprenyldiphosphonato-N-acetyl-(N-acetylglucosaminyl)muramoyl-L-alanyl-gamma-D-glutamyl-L-lysyl-D-alanyl-D-alanine + peptidoglycan <-> peptidoglycan + Undecaprenyl diphosphate | intracellular | 2.4.1.129 | MetaCyc_GHX4_833_MONOMER or MetaCyc_GHX4_2783_MONOMER | -
MNXR62355_i | H(+) + a peptidoglycan dimer (tetrapeptide) + Undecaprenyl diphosphate <-> 2 N-acetylmuramoyl-L-alanyl-D-isoglutaminyl-N-(β-D-asparaginyl)-L-lysyl-D-alanine-diphosphoundecaprenyl-N-acetylglucosamine | intracellular | 2.4.1.129 | MetaCyc_GHX4_833_MONOMER or MetaCyc_GHX4_2783_MONOMER | -
MNXR63920_i | H(+) + a peptidoglycan dimer (meso-diaminopimelate containing) + Undecaprenyl diphosphate <-> 2 N-acetylmuramoyl-L-alanyl-D-glutamyl-meso-2,6-diaminopimelyl-D-alanyl-D-alanine-diphosphoundecaprenyl-N-acetylglucosamine | intracellular | 2.4.1.129 | MetaCyc_GHX4_171_MONOMER or MetaCyc_GHX4_833_MONOMER or MetaCyc_GHX4_2783_MONOMER | -
MNXR56429_i | H(+) + serine zwitterion + phosphate <-> H(+) + O-phosphonatooxyserine(2-) + H2O | intracellular | 3.1.3.3 | MetaCyc_GHX4_256_MONOMER | -
MNXR61838_i | ATP + double-stranded DNA <-> a negatively supercoiled DNA + ADP + phosphate | intracellular | 5.99.1.3 | MetaCyc_GHX4_36_MONOMER or MetaCyc_GHX4_2716_MONOMER | -
MNXR20040_i | a negatively supercoiled DNA <-> a relaxed DNA | intracellular | 5.99.1.2 | MetaCyc_GHX4_110_MONOMER | -
MNXR9193_i | a tRNA pseudouridine32 <-> a tRNA uridine32 | intracellular | 5.4.99.28 | MetaCyc_GHX4_1666_MONOMER | -
MNXR9197_i | a 23S rRNA pseudouridine2457 <-> a 23S rRNA uridine2457 | intracellular | 5.4.99.20 | MetaCyc_GHX4_1666_MONOMER | -
MNXR9199_i | a pseudouridine2605 in 23S rRNA <-> a 23S rRNA uridine2605 | intracellular | 5.4.99.22 | MetaCyc_GHX4_505_MONOMER or MetaCyc_GHX4_1666_MONOMER | -
MNXR21745_i | a 23S rRNA pseudouridine955/2504/2580 <-> a 23S rRNA uridine955/2504/2580 | intracellular | 5.4.99.24 | MetaCyc_GHX4_1666_MONOMER | -
MNXR9198_i | a 23S rRNA pseudouridine2604 <-> a uridine2604 in 23S rRNA | intracellular | 5.4.99.21 | MetaCyc_GHX4_1666_MONOMER | -
MNXR19561_i | H(+) + ADP + a protein-L-tyrosine phosphate <-> ATP + a [protein]-L-tyrosine | intracellular | 2.7.10.1, 2.7.10.2 | MetaCyc_GHX4_2697_MONOMER | -
MNXR20666_i | H2O + a protein-L-tyrosine phosphate <-> a [protein]-L-tyrosine + phosphate | intracellular | 3.1.3.48 | MetaCyc_GHX4_2080_MONOMER | -
MNXR21744_i | a 23S rRNA pseudouridine1911/1915/1917 <-> a 23S rRNA uridine1911/1915/1917 | intracellular | 5.4.99.23 | MetaCyc_GHX4_1666_MONOMER | -
MNXR62606_i | H2O + Asn-tRNA(Asn) <-> 2 H(+) + L-asparagine zwitterion + tRNA(Asn) | intracellular | 3.1.1.29 | MetaCyc_GHX4_1437_MONOMER | -
MNXR61591_i | H(+) + a dolichyl phosphate + GDP-alpha-D-mannose <-> GDP(2-) + a dolichyl β-D-mannosyl phosphate | intracellular | 2.4.1.83 | MetaCyc_GHX4_223_MONOMER | -
MNXR55552_i | H(+) + guanosine 3',5'-bis(diphosphate) + AMP <-> ATP + GDP(2-) | intracellular | 2.7.6.5 | MetaCyc_GHX4_2063_MONOMER | -
RXN-14063 | adenosylcobinamide + GTP <-> adenosylcobinamide phosphate(1-) + GDP(2-) + H(+) | intracellular | - | - | -
MNXR61609_i | H(+) + a purine diphosphate + adenosylcobinamide phosphate(1-) <-> a purine triphosphate + adenosylcobinamide | intracellular | 2.7.1.156 | MetaCyc_GHX4_1023_MONOMER | -
MNXR61842_i | H(+) + adenosylcobinamide + ADP + phosphate <-> 1-amino-propan-2-ol + ATP + adenosylcobyrate | intracellular | 6.3.1.10 | MetaCyc_GHX4_1145_MONOMER | -
MNXR63988_i | H2O + dGDP + an oxidized NrdH glutaredoxin-like protein <-> GDP(2-) + a reduced NrdH glutaredoxin-like protein | intracellular | 1.17.4.- | - | -
MNXR62119_i | CDP + an oxidized NrdH glutaredoxin-like protein <-> H2O + dCDP + a reduced NrdH glutaredoxin-like protein | intracellular | 1.17.4.- | - | -
MNXR63986_i | UDP + a reduced NrdH glutaredoxin-like protein <-> H2O + dUDP + an oxidized NrdH glutaredoxin-like protein | intracellular | 1.17.4.- | - | -
MNXR63987_i | H2O + dADP + an oxidized NrdH glutaredoxin-like protein <-> ADP + a reduced NrdH glutaredoxin-like protein | intracellular | 1.17.4.- | - | -
MNXR61873_i | H2O + N-substituted aminoacyl-tRNA <-> an N-substituted amino acid + polynucleotide | intracellular | 3.1.1.29 | MetaCyc_GHX4_1437_MONOMER | -
MNXR59540_i: L-Leucyl-tRNA:protein leucyltransferase | Leu-tRNA(Leu) + protein polypeptide chain <-> L-leucyl-protein + polynucleotide | intracellular | 2.3.2.6 | MetaCyc_GHX4_689_MONOMER | -
MNXR63859_i | double-stranded DNA <-> a 5'-phosphooligonucleotide | intracellular | 3.1.11.5 | MetaCyc_GHX4_1171_MONOMER or MetaCyc_GHX4_854_MONOMER or MetaCyc_GHX4_1428_MONOMER or MetaCyc_GHX4_1429_MONOMER or MetaCyc_GHX4_1430_MONOMER | -
MNXR2316_i | (6R)-5,10-methenyltetrahydrofolate + ADP + phosphate <-> (6S)-5-formyltetrahydrofolate(2-) + ATP | intracellular | 6.3.3.2 | MetaCyc_GHX4_1362_MONOMER | -
MNXR22368_i | 3-oxo-24-ethyl-cholest-5-ene <-> 3-oxo-24-ethyl-cholest-4-ene | intracellular | 5.3.3.1 | - | -
RXN-14006 | S-methyl-5-thio-D-ribulose 1-phosphate(2-) <-> 1-methylthio-xylulose 5-phosphate: C6H11O7PS | intracellular | - | - | -
MNXR63669_i | limit dextrin <-> a limit dextrin with short branches | intracellular | 2.4.1.25 | - | -
MNXR19762_i | beta-D-glucose + a debranched limit dextrin <-> a limit dextrin with short branches + H2O | intracellular | 3.2.1.33 | - | -
RXN-14026 | CMP + H2O <-> cytidine + phosphate | intracellular | - | MetaCyc_GHX4_1005_MONOMER | -
MNXR63884_i | H2O + limit dextrin <-> alpha-maltotetraose + a debranched limit dextrin | intracellular | 3.2.1.33 | - | -
MNXR37839_i | alpha-D-glucose 1-phosphate(2-) <-> a debranched limit dextrin + phosphate | intracellular | 2.4.1.1 | MetaCyc_GHX4_577_MONOMER or MetaCyc_GHX4_605_MONOMER | -
MNXR39730_i | beta-D-glucose + alpha-maltotetraose <-> alpha-maltotriose + beta-maltose | intracellular | 2.4.1.25 | - | -
MNXR39720_i | H2O + alpha-maltotriose <-> beta-maltose + alpha-D-glucose | intracellular | 3.2.1.20 | MetaCyc_GHX4_2584_MONOMER | -
MNXR61672_i | starch + H2O <-> glucose + beta-maltose | intracellular | 3.2.1.1 | MetaCyc_GHX4_442_MONOMER or MetaCyc_GHX4_685_MONOMER or MetaCyc_GHX4_974_MONOMER or MetaCyc_GHX4_1111_MONOMER or MetaCyc_GHX4_2585_MONOMER | -
MNXR62565_i | starch + H2O <-> D-glucopyranose + linear maltodextrin + beta-maltose | intracellular | 3.2.1.- | MetaCyc_GHX4_442_MONOMER or MetaCyc_GHX4_685_MONOMER or MetaCyc_GHX4_974_MONOMER or MetaCyc_GHX4_1111_MONOMER or MetaCyc_GHX4_2585_MONOMER | -
MNXR61690_i | alpha,alpha-trehalose + linear maltodextrin <-> a maltooligosyl-trehalose | intracellular | 3.2.1.141 | MetaCyc_GHX4_442_MONOMER or MetaCyc_GHX4_685_MONOMER or MetaCyc_GHX4_974_MONOMER or MetaCyc_GHX4_1111_MONOMER or MetaCyc_GHX4_2585_MONOMER | -
MNXR61837_i | linear maltodextrin <-> a maltooligosyl-trehalose | intracellular | 5.4.99.15 | - | -
MNXR59286_i: 1,4-alpha-D-Glucan:orthophosphate alpha-D-glucosyltransferase | linear maltodextrin + phosphate <-> linear maltodextrin + alpha-D-glucose 1-phosphate(2-) | intracellular | 2.4.1.1 | MetaCyc_GHX4_577_MONOMER or MetaCyc_GHX4_605_MONOMER | -
MNXR63227_i | H2O + glycogen <-> linear maltodextrin | intracellular | 3.2.1.68 | - | -
MNXR37313_i | beta-D-glucose 1-phosphate(2-) <-> alpha-D-glucose 1-phosphate(2-) | intracellular | - | - | -
MNXR33869_i: alpha,alpha-trehalose:phosphate alpha-D-glucosyltransferase | alpha,alpha-trehalose + phosphate <-> alpha-D-glucose 1-phosphate(2-) + alpha-D-glucose | intracellular | 2.4.1.231 | MetaCyc_GHX4_2584_MONOMER | -
MNXR61972_i | ADP + alpha-D-glucose <-> ADP-D-glucose + alpha-D-glucose | intracellular | 2.4.1.21 | MetaCyc_GHX4_2418_MONOMER | -
MNXR36795_i | phosphate + α-kojibiose <-> beta-D-glucose 1-phosphate(2-) + alpha-D-glucose | intracellular | 2.4.1.230 | MetaCyc_GHX4_1222_MONOMER | -
MNXR61734_i | H2O + alpha-D-glucose <-> alpha-maltohexaose + alpha-D-glucose | intracellular | 3.2.1.1, 3.2.1.98 | MetaCyc_GHX4_442_MONOMER or MetaCyc_GHX4_685_MONOMER or MetaCyc_GHX4_974_MONOMER or MetaCyc_GHX4_1111_MONOMER or MetaCyc_GHX4_2585_MONOMER | -
MNXR61869_i | H2O + alpha-D-glucose <-> alpha-maltopentaose + alpha-D-glucose | intracellular | 3.2.1.1 | MetaCyc_GHX4_442_MONOMER or MetaCyc_GHX4_685_MONOMER or MetaCyc_GHX4_974_MONOMER or MetaCyc_GHX4_1111_MONOMER or MetaCyc_GHX4_2585_MONOMER | -
MNXR63885_i | phosphate + alpha-D-glucose <-> alpha-D-glucose 1-phosphate(2-) + alpha-D-glucose | intracellular | 2.4.1.1 | MetaCyc_GHX4_577_MONOMER or MetaCyc_GHX4_605_MONOMER | -
MNXR61973_i | limit dextrin + alpha-D-glucose 1-phosphate(2-) <-> glycogen + phosphate | intracellular | 2.4.1.1 | MetaCyc_GHX4_577_MONOMER or MetaCyc_GHX4_605_MONOMER | -
MNXR37145_i | alpha-maltotetraose + alpha-D-glucose 1-phosphate(2-) <-> glycogen + phosphate | intracellular | 2.4.1.1 | MetaCyc_GHX4_577_MONOMER or MetaCyc_GHX4_605_MONOMER | -
MNXR37629_i | a long-linear glucan + phosphate <-> a long-linear glucan + alpha-D-glucose 1-phosphate(2-) | intracellular | 2.4.1.1 | MetaCyc_GHX4_577_MONOMER or MetaCyc_GHX4_605_MONOMER | -
MNXR22480_i | H2O + a long-linear glucan <-> a short glucan | intracellular | 3.2.1.1 | MetaCyc_GHX4_442_MONOMER or MetaCyc_GHX4_685_MONOMER or MetaCyc_GHX4_974_MONOMER or MetaCyc_GHX4_1111_MONOMER or MetaCyc_GHX4_2585_MONOMER | -
MNXR37560_i | a linear malto-oligosaccharide + phosphate <-> a linear malto-oligosaccharide + alpha-D-glucose 1-phosphate(2-) | intracellular | 2.4.1.1 | MetaCyc_GHX4_577_MONOMER or MetaCyc_GHX4_605_MONOMER | -
MNXR39737_i | alpha-maltotriose + alpha-D-glucose 1-phosphate(2-) <-> alpha-maltotetraose + phosphate | intracellular | 2.4.1.1 | MetaCyc_GHX4_577_MONOMER or MetaCyc_GHX4_605_MONOMER | -
MNXR36980_i | alpha,alpha-trehalose <-> beta-maltose | intracellular | 5.4.99.16 | MetaCyc_GHX4_2584_MONOMER | -
MNXR63785_i | H(+) + UDP + alpha,alpha-trehalose <-> D-glucopyranose + UDP-D-glucose(2-) | intracellular | - | MetaCyc_GHX4_2584_MONOMER | -
MNXR24228_i | GlcNAc-1,6-anhMurNAc-L-Ala-γ-D-Glu-DAP-D-Ala + H2O <-> N-acetyl-β-D-glucosamine(anhydrous)-N-acetylmuramate + L-alanyl-gamma-D-glutamyl-meso-diaminopimelate-D-alanine | intracellular | 3.5.1.28 | MetaCyc_GHX4_111_MONOMER | -
MNXR22557_i | pyruvate + hydroxylamine <-> H2O + pyruvate oxime | intracellular | - | - | -
MNXR63002_i | 2-Hydroxy-2,4-pentadienoate <-> (3Z)-2-oxopent-3-enoate | intracellular | - | - | -
MNXR9339_i | H2O + adenosylcobalamin 5'-phosphate <-> adenosylcobalamin + phosphate | intracellular | 3.1.3.73 | - | -
MNXR62032_i | (S)-methylmalonyl-CoA <-> (R)-methylmalonyl-CoA | intracellular | 5.1.99.1 | MetaCyc_GHX4_1193_MONOMER | -
MNXR62102_i | ATP + cob(I)yrinate a,c-diamide <-> adenosylcob(III)yrinate a,c-diamide + triphosphate(4-) | intracellular | 2.5.1.17 | MetaCyc_GHX4_1146_MONOMER | -
MNXR22398_i | 2,3-diketogulonate <-> 2-carboxy-L-xylonolactone | intracellular | - | - | -
MNXR22399_i | H2O + 2-carboxy-L-xylonolactone <-> H(+) + 2-carboxy-L-threo-pentonate | intracellular | - | - | -
MNXR22400_i | cyclic- 3,4-O-oxalyl-L-threonate <-> cyclic-2,3-O-oxalyl-L-threonate | intracellular | - | - | -
MNXR24138_i | a DNA containing a apyrimidinic site <-> a damaged DNA pyrimidine | intracellular | 4.2.99.18 | MetaCyc_GHX4_512_MONOMER or MetaCyc_GHX4_2556_MONOMER | -
MNXR20028_i | a 3'-terminal unsaturated sugar + a 5'-phosphopolynucleotide <-> a DNA containing abasic site | intracellular | 4.2.99.18 | MetaCyc_GHX4_512_MONOMER or MetaCyc_GHX4_2556_MONOMER | -
MNXR24324_i | AMP + RNase II substrate with no poly-A tail <-> RNase II poly-A substrate mRNA | intracellular | 3.1.13.1 | MetaCyc_GHX4_40_MONOMER or MetaCyc_GHX4_2001_MONOMER | -
MNXR61929_i | cyclobutadipyrimidine <-> DNA-Adjacent-Pyrimidines | intracellular | 4.1.99.3 | MetaCyc_GHX4_2000_MONOMER | -
MNXR48354_i | a tRNA pseudouridine38-40 <-> a tRNA uridine38-40 | intracellular | 5.4.99.12 | MetaCyc_GHX4_1112_MONOMER | -
MNXR11325_i | H(+) + GMP(3-) + adenosylcobalamin 5'-phosphate <-> adenosylcobinamide-GDP + alpha-ribazole 5'-phosphate(2-) | intracellular | 2.7.8.26 | MetaCyc_GHX4_1025_MONOMER | -
MNXR62026_i | (6S)-5,6,7,8-tetrahydrofolate + N-formylmethionyl-tRNA(fMet) <-> 10-formyltetrahydrofolate(2-) + L-methionyl-tRNA(fMet) | intracellular | 2.1.2.9 | MetaCyc_GHX4_1897_MONOMER | -
MNXR56891_i: UDP-N-acetyl-D-mannosamine:N-acetyl-beta-D-glucosaminyldiphosphoundecaprenol beta-1,4-N-acetylmannosaminyltransferase | H(+) + UDP + N-acetyl-beta-D-mannosaminyl-(1->4)-N-acetyl-D-glucosaminyl undecaprenyl diphosphate <-> N-acetyl-D-glucosaminyldiphospho-ditrans,octacis-undecaprenol + UDP-N-acetyl-alpha-D-mannosamine | intracellular | 2.4.1.187 | MetaCyc_GHX4_1868_MONOMER | -
MNXR24206_i | an insertion sequence element IS30 <-> an insertion sequence IS30 with integrated transposon | intracellular | 2.7.7.- | MetaCyc_GHX4_13_MONOMER or MetaCyc_GHX4_18_MONOMER or MetaCyc_GHX4_339_MONOMER or MetaCyc_GHX4_886_MONOMER or MetaCyc_GHX4_1379_MONOMER or MetaCyc_GHX4_1394_MONOMER or MetaCyc_GHX4_1412_MONOMER or MetaCyc_GHX4_1507_MONOMER or MetaCyc_GHX4_2266_MONOMER or MetaCyc_GHX4_2673_MONOMER or MetaCyc_GHX4_2674_MONOMER or MetaCyc_GHX4_2708_MONOMER | -
MNXR19002_i: D-glycero-beta-D-manno-heptose-7-phosphate aldose-ketose-isomerase | sedoheptulose 7-phosphate(2-) <-> D-glycero-D-manno-heptose 7-phosphate | intracellular | 5.3.1.28 | MetaCyc_GHX4_2597_MONOMER | -
MNXR22478_i | starch + H2O <-> a large-branched glucan | intracellular | 3.2.1.1 | MetaCyc_GHX4_442_MONOMER or MetaCyc_GHX4_685_MONOMER or MetaCyc_GHX4_974_MONOMER or MetaCyc_GHX4_1111_MONOMER or MetaCyc_GHX4_2585_MONOMER | -
MNXR63873_i | single-stranded DNA <-> a short RNA Segment | intracellular | 2.7.7.- | MetaCyc_GHX4_613_MONOMER | -
MNXR22021_i | H2O + salicyl-6-hydroxy-2-cyclohexene-on-oyl <-> H(+) + salicyl alcohol + 6-hydroxy-2-cyclohexen-one-carboxylate | intracellular | 3.1.1.1 | MetaCyc_GHX4_2142_MONOMER or MetaCyc_GHX4_2583_MONOMER | -
MNXR22022_i | H2O + benzyl-6-hydroxy-2-cyclohexene-on-oyl <-> H(+) + benzyl alcohol + 6-hydroxy-2-cyclohexen-one-carboxylate | intracellular | 3.1.1.1 | MetaCyc_GHX4_2142_MONOMER or MetaCyc_GHX4_2583_MONOMER | -
MNXR22237_i | H2O + an all-trans-retinyl ester <-> oleate + all-trans-retinol | intracellular | 3.1.1.1 | MetaCyc_GHX4_2142_MONOMER or MetaCyc_GHX4_2583_MONOMER | -
MNXR59119_i: ATP:protein phosphotransferase | ATP + protein polypeptide chain <-> a phosphoprotein + ADP | intracellular | 2.7.1.13, 2.7.11.1, 2.7.11.10, 2.7.11.11, 2.7.11.12, 2.7.11.13, 2.7.11.17, 2.7.11.21, 2.7.11.22, 2.7.11.24, 2.7.11.25, 2.7.11.30, 2.7.11.8, 2.7.11.9, 2.7.12.1, 2.7.12.2 | MetaCyc_GHX4_577_MONOMER | -
MNXR20037_i | a cis-Δ3-decenoyl-[acp] <-> a trans-Δ2-decenoyl-[acp] | intracellular | 5.3.3.14 | - | -
RXN-14029 | a purine 2'-deoxyribonucleoside: + phosphate <-> purine nucleobase + 2-deoxy-alpha-D-ribose 1-phosphate(2-) | intracellular | - | MetaCyc_GHX4_714_MONOMER | -
MNXR37237_i | purine ribonucleoside + phosphate <-> alpha-D-ribose 1-phosphate(2-) + purine nucleobase | intracellular | 2.4.2.1 | MetaCyc_GHX4_714_MONOMER | -
MNXR37677_i | purine ribonucleoside + arsenate(2-) <-> ribose-1-arsenate + purine nucleobase | intracellular | 2.4.2.1 | MetaCyc_GHX4_714_MONOMER | -
MNXR63326_i | H2O + 1D-myo-inositol (2) monophosphate <-> myo-inositol + phosphate | intracellular | - | - | -
MNXR37344_i | H2O + myo-inositol monophosphate <-> myo-inositol + phosphate | intracellular | 3.1.3.25 | MetaCyc_GHX4_554_MONOMER | -
MNXR58022_i | H2O + 1D-myo-inositol 6-phosphate(2-) <-> myo-inositol + phosphate | intracellular | 3.1.3.25 | - | -
MNXR62244_i | myo-inositol + phosphate <-> 1D-myo-inositol (5)-monophosphate + H2O | intracellular | 3.1.3.25 | - | -
MNXR62226_i | glycolaldehyde + 2-amino-6-(hydroxymethyl)-7,8-dihydropteridin-4-ol <-> 7,8-dihydromonapterin | intracellular | 4.1.2.25 | MetaCyc_GHX4_2335_MONOMER | -
MNXR24194_i | a DNA segment <-> a DNA segment in reverse orientation | intracellular | 5.99.1.- | MetaCyc_GHX4_2330_MONOMER | -
MNXR49336_i | peptidylproline (ω = 180) <-> peptidylproline (ω = 0) | intracellular | 5.2.1.8 | MetaCyc_GHX4_348_MONOMER or MetaCyc_GHX4_716_MONOMER or MetaCyc_GHX4_2308_MONOMER | -
MNXR59230_i: aryl-sulfate sulfohydrolase | H(+) + phenol + sulfate <-> aryl sulfate + H2O | intracellular | 3.1.6.1 | MetaCyc_GHX4_2304_MONOMER | -
MNXR62919_i | H2O + phosphatidylglycerophosphate (1-octadecenoyl(9Z), 2-palmitoyl) <-> phosphate + 1-18:1-2-16:0-phosphatidylglycerol | intracellular | 3.1.3.27 | MetaCyc_GHX4_682_MONOMER | -
MNXR20567_i | H(+) + N-acetyl-D-glucosamine 6-phosphate + ADP <-> N-acetyl-beta-D-glucosamine + ATP | intracellular | 2.7.1.59 | MetaCyc_GHX4_2794_MONOMER | -
MNXR20822_i | a (R)-3-hydroxycerotoyl-[acp] <-> a trans-hexacos-2-enoyl-[acp] + H2O | intracellular | 2.3.1.- | - | -
MNXR37688_i | ADP + phosphate + 4-(2'-carboxyphenyl)-4-oxobutyryl-CoA <-> CoA + 2-succinatobenzoate + ATP | intracellular | 6.2.1.26 | MetaCyc_GHX4_2134_MONOMER | -
MNXR63871_i | ADP + single-stranded DNA + phosphate <-> a supercoiled duplex DNA + ATP | intracellular | - | MetaCyc_GHX4_54_MONOMER or MetaCyc_GHX4_350_MONOMER or MetaCyc_GHX4_686_MONOMER or MetaCyc_GHX4_1152_MONOMER or MetaCyc_GHX4_2112_MONOMER | -
MNXR19648_i | an AP(apurinic or apyrimidinic) site created by glycosylic bond cleavage <-> AP site removed from DNA | intracellular | 3.1.21.2 | MetaCyc_GHX4_2020_MONOMER | -
MNXR20475_i | H(+) + a kanamycin-3-phosphate + ADP <-> kanamycins + ATP | intracellular | 2.7.1.95 | MetaCyc_GHX4_205_MONOMER | -
MNXR19655_i | DNA combined with exogenous DNA to form a recombinational junction <-> resolution of recombinational junction formation of two intact strands | intracellular | 3.1.22.4 | MetaCyc_GHX4_550_MONOMER or MetaCyc_GHX4_2618_MONOMER or MetaCyc_GHX4_580_MONOMER | -
MNXR26369_i | H(+) + UDP-N-acetylmuramoyl-L-alanyl-gamma-D-glutamyl-L-lysyl-D-alanyl-D-alanine(3-) + ADP + phosphate <-> ATP + D-alanyl-D-alanine + UDP-N-acetylmuramoyl-L-alanyl-D-gamma-glutamyl-L-lysine(3-) | intracellular | 6.3.2.10 | MetaCyc_GHX4_2781_MONOMER | -
MNXR37040_i: beta-Lactamhydrolase | beta-lactam + H2O <-> a substituted β-amino acid | intracellular | 3.5.2.6 | MetaCyc_GHX4_1626_MONOMER | -
MNXR24544_i | a (R)-3-hydroxylignoceroyl-[acp] <-> a trans-tetracos-2-enoyl-[acp] + H2O | intracellular | 2.3.1.- | - | -
MNXR24494_i | a (R)-3-hydroxyarachidoyl-[acp] <-> a trans-eicos-2-enoyl-[acp] + H2O | intracellular | 2.3.1.- | - | -
MNXR22310_i | cholest-4-en-3-one <-> cholest-5-en-3-one | intracellular | 5.3.3.1 | MetaCyc_GHX4_1820_MONOMER | -
BIOMASS_REACTION | glycine + L-tyrosine zwitterion + L-aspartate(1-) + L-lysinium(1+) + L-threonine zwitterion + L-isoleucine zwitterion + L-leucine zwitterion + L-valine zwitterion + L-argininium(1+) + L-asparagine zwitterion + glutamate(1-) + L-glutamine zwitterion + L-proline + L-histidine zwitterion + L-alanine zwitterion + L-serine + L-cysteine zwitterion + L-methionine zwitterion + L-phenylalanine + L-tryptophan zwitterion + AMP + GMP(3-) + CMP + UMP(2-) + dAMP + dGMP(2-) + dCMP(2-) + dTMP + glycogen + ATP -> ADP + phosphate + biomass | biomass | - | - | -
MNXR20651_i | ATP + long chain polyphosphate <-> long chain polyphosphate + ADP | intracellular | 2.7.4.1 | MetaCyc_GHX4_1361_MONOMER | -
MNXR20341_i | H2O + long chain polyphosphate <-> long chain polyphosphate + phosphate | intracellular | 3.6.1.11 | MetaCyc_GHX4_509_MONOMER | -